AGORA 1.03 Lactobacillus gasseri ATCC 33323: Thiamine metabolism
Organism: Lactobacillus gasseri ATCC 33323
11 reactions and 3 genes.

1. 4-amino-5-hydroxymethyl-2-methylpyrimidine synthetase
   5-amino-1-(5-phospho-D-ribosyl)imidazole + H2O -> 4-Amino-5-hydroxymethyl-2-methylpyrimidine + glycolaldehyde + 0.5 O2 + phosphate  (cytosol)

2. hydroxymethylpyrimidine kinase (ATP), EC 2.7.1.49
   4-Amino-5-hydroxymethyl-2-methylpyrimidine + ATP -> 4-Amino-2-methyl-5-phosphomethylpyrimidine + ADP + H+  (cytosol)

3. phosphomethylpyrimidine kinase, EC 2.7.4.7
   4-Amino-2-methyl-5-phosphomethylpyrimidine + ATP -> 2-Methyl-4-amino-5-hydroxymethylpyrimidine diphosphate + ADP  (cytosol)

4. thiamine-phosphate diphosphorylase, EC 2.5.1.3
   2-Methyl-4-amino-5-hydroxymethylpyrimidine diphosphate + 4-Methyl-5-(2-phosphoethyl)-thiazole + H+ -> Diphosphate + Thiamin monophosphate  (cytosol)

5. thiamine-phosphate kinase, EC 2.7.4.16
   ATP + Thiamin monophosphate -> ADP + Thiamine diphosphate  (cytosol)

6. 4-amino-2-methyl-5-phosphomethylpyrimidine synthetase
   5-amino-1-(5-phospho-D-ribosyl)imidazole + H2O + NAD+ -> 4-Amino-2-methyl-5-phosphomethylpyrimidine + 2 Formate + 3 H+ + NADH  (cytosol)

7. thiazole phosphate synthesis
   ATP + L-cysteine + 1-deoxy-D-xylulose 5-phosphate + L-tyrosine -> 4-Hydroxy-benzyl alcohol + 4-Methyl-5-(2-phosphoethyl)-thiazole + L-alanine + AMP + CO2 + H2O + H+ + Diphosphate  (cytosol)
   Genes: 324831.17.peg.1219 or 324831.17.peg.1187

8. Thiamin Pyrophosphokinase (Ec 2.7.6.2)
   ATP + Thiamin -> AMP + H+ + Thiamine diphosphate  (cytosol)
   Genes: 324831.17.peg.757

9. thiamine kinase, EC 2.7.1.89
   ATP + Thiamin -> ADP + H+ + Thiamin monophosphate  (cytosol)

10. thiaminase, EC 3.5.99.2
   H2O + Thiamin -> 4-Amino-5-hydroxymethyl-2-methylpyrimidine + 4-Methyl-5-(2-hydroxyethyl)-thiazole + H+  (cytosol)

11. hydroxyethylthiazole kinase, EC 2.7.1.50
   4-Methyl-5-(2-hydroxyethyl)-thiazole + ATP -> 4-Methyl-5-(2-phosphoethyl)-thiazole + ADP + H+  (cytosol)

Genes: 324831.17.peg.1219, 324831.17.peg.1187, 324831.17.peg.757